# 2-Oxocarboxylic acid metabolism - Chlamydia psittaci VS225
KEGG pathway cpsv01210
Organism: Chlamydia psittaci VS225 (Prokaryotes > Bacteria > Chlamydiota > Chlamydia)
The steps and any description are KEGG's general ones. This genome's genes are matched to them by orthology.
Class: Pathway map

2-Oxocarboxylic acids, also called 2-oxo acids and alpha-keto acids, are the most elementary set of metabolites that includes pyruvate (2-oxopropanoate), 2-oxobutanoate, oxaloacetate (2-oxosuccinate) and 2-oxoglutarate. This diagram illustrates the architecture of chain extension and modification reaction modules for 2-oxocarboxylic acids. The chain extension module RM001 is a tricarboxylic pathway where acetyl-CoA derived carbon is used to extend the chain length by one. The chain modification modules RM002 (including RM032) and RM033, together with a reductive amination step (RC00006 or RC00036), generate basic and branched-chain amino acids, respectively. The modification module RM030 is used in the biosynthesis of glucosinolates, a class of plant secondary metabolites, for conversion to oxime followed by addition of thio-glucose moiety. Furthermore, the chain extension from 2-oxoadipate to 2-oxosuberate is followed by coenzyme B biosynthesis in methonogenic archaea.

## Reactions
  L-Aspartate => 4-Phospho-L-aspartate. ATP + L-Aspartate <=> ADP + 4-Phospho-L-aspartate (R00480, EC 2.7.2.4). Catalysed by aspartate kinase: B600_0815.
  4-Phospho-L-aspartate => L-Aspartate 4-semialdehyde. L-Aspartate 4-semialdehyde + Orthophosphate + NADP+ <=> 4-Phospho-L-aspartate + NADPH + H+ (R02291, EC 1.2.1.11). Catalysed by aspartate-semialdehyde dehydrogenase: asd (B600_0816).
  Links 2-Oxoglutarate + L-Phenylalanine and L-Glutamate + Phenylpyruvate. L-Phenylalanine + 2-Oxoglutarate <=> Phenylpyruvate + L-Glutamate (R00694, EC 2.6.1.1). Catalysed by aspartate aminotransferase: B600_0006.
  Links 2-Oxoglutarate + L-Tyrosine and L-Glutamate + 3-(4-Hydroxyphenyl)pyruvate. L-Tyrosine + 2-Oxoglutarate <=> 3-(4-Hydroxyphenyl)pyruvate + L-Glutamate (R00734, EC 2.6.1.1). Catalysed by aspartate aminotransferase: B600_0006.
  2-Oxoglutarate => Succinyl-CoA. 2-Oxoglutarate + CoA + NAD+ <=> Succinyl-CoA + CO2 + NADH + H+ (R08549, EC 1.2.1.105). Catalysed by 2-oxoglutarate dehydrogenase E1 component: sucA (B600_0487); dihydrolipoyl dehydrogenase: lpdA (B600_1063); 2-oxoglutarate dehydrogenase E2 component (dihydrolipoamide succinyltransferase): B600_0258, sucB (B600_0488).
  2-Oxoadipate => Glutaryl-CoA. 2-Oxoadipate + CoA + NAD+ <=> Glutaryl-CoA + CO2 + NADH + H+ (R01933, EC 1.2.1.-). Catalysed by dihydrolipoyl dehydrogenase: lpdA; 2-oxoglutarate dehydrogenase E2 component (dihydrolipoamide succinyltransferase): B600_0258, sucB.
  Pyruvate => Acetyl-CoA. Pyruvate + CoA + NAD+ <=> Acetyl-CoA + CO2 + NADH + H+ (R00209, EC 1.2.1.104). Catalysed by pyruvate dehydrogenase E1 component subunit alpha: pdhA (B600_0555); pyruvate dehydrogenase E1 component subunit beta: pdhB (B600_0554); dihydrolipoyl dehydrogenase: lpdA; pyruvate dehydrogenase E2 component (dihydrolipoyllysine-residue acetyltransferase): B600_0553.
  3-Methyl-2-oxobutanoic acid => 2-Methylpropanoyl-CoA. 3-Methyl-2-oxobutanoic acid + CoA + NAD+ <=> 2-Methylpropanoyl-CoA + CO2 + NADH + H+ (R01210, EC 1.2.1.25). Catalysed by dihydrolipoyl dehydrogenase: lpdA; 2-oxoisovalerate dehydrogenase E1 component: B600_0382.
  (S)-3-Methyl-2-oxopentanoic acid => (S)-2-Methylbutanoyl-CoA. (S)-3-Methyl-2-oxopentanoic acid + CoA + NAD+ <=> (S)-2-Methylbutanoyl-CoA + CO2 + NADH + H+ (R03171, EC 1.2.1.25). Catalysed by dihydrolipoyl dehydrogenase: lpdA; 2-oxoisovalerate dehydrogenase E1 component: B600_0382.
  Oxaloacetate <=> L-Aspartate. L-Aspartate + 2-Oxoglutarate <=> Oxaloacetate + L-Glutamate (R00355, EC 2.6.1.1). Catalysed by aspartate aminotransferase: B600_0006.
  4-Methyl-2-oxopentanoate => 3-Methylbutanoyl-CoA. 4-Methyl-2-oxopentanoate + CoA + NAD+ <=> 3-Methylbutanoyl-CoA + CO2 + NADH + H+ (R01651, EC 1.2.1.25). Catalysed by dihydrolipoyl dehydrogenase: lpdA; 2-oxoisovalerate dehydrogenase E1 component: B600_0382.

## Modules complete in this genome
  Citrate cycle, second carbon oxidation, 2-oxoglutarate => oxaloacetate (M00011)
  Pyruvate oxidation, pyruvate => acetyl-CoA (M00307)
